One subsystem of PlantCoreMetabolism v1.3.0 (lisa-schoenherr/BHAC_C3_C4_model), a genome-scale metabolic model of an organism or community that the file does not name: 4 reactions.

1. SERINE-O-ACETTRAN-RXN:Serine O-acetyltransferase, EC 2.3.1.30
   L-Serine + ACETYL-COA → O-Acetyl-L-serine + CO-A  (cytoplasm)

2. ACSERLY-RXN:Cysteine synthase, EC 2.5.1.47
   O-Acetyl-L-serine + H2S → Acetate + 0.15 H+ + L-Cysteine  (cytoplasm)

3. SERINE-O-ACETTRAN-RXN:Serine O-acetyltransferase, EC 2.3.1.30
   ACETYL-COA + L-Serine → CO-A + O-Acetyl-L-serine  (plastid)

4. ACSERLY-RXN:Cysteine synthase, EC 2.5.1.47
   O-Acetyl-L-serine + H2S → L-Cysteine + Acetate  (plastid)

Subsystem: cysteinebiosynthesisI